Calvin-Benson-Bassham cycle in an organism or community that the file does not name
Subsystem of Cecum.out.p_ctg.gfa.seq.fa.len.circular.fa.120 (ParkinsonLab/ChickenGIT_modeling), a genome-scale metabolic model of an organism or community that the file does not name. It holds 7 reactions and 4 genes.

1. D-fructose-1,6-bisphosphate D-glyceraldehyde-3-phosphate-lyase (glycerone-phosphate-forming) (rxn00786_c0), EC 4.1.2.13, 4.1.2.7
   D-fructose-1,6-bisphosphate <=> Glycerone-phosphate + Glyceraldehyde3-phosphate  (cytosol)
   Genes: Cecum_out_p_ctg_gfa_seq_fa_len_circular__1466654_1467574
   KEGG R01068; MetaNetX MNXR99459

2. D-glyceraldehyde-3-phosphate aldose-ketose-isomerase (rxn00747_c0), EC 5.3.1.1
   Glyceraldehyde3-phosphate <=> Glycerone-phosphate  (cytosol)
   Genes: Cecum_out_p_ctg_gfa_seq_fa_len_circular__1785491_1784748
   KEGG R01015; MetaNetX MNXR104918

3. Sedoheptulose 1,7-bisphosphate D-glyceraldehyde-3-phosphate-lyase (rxn01334_c0), EC 4.1.2.13, 4.1.2.7
   Sedoheptulose 1,7-bisphosphate <=> Glycerone-phosphate + D-Erythrose4-phosphate  (cytosol)
   Genes: Cecum_out_p_ctg_gfa_seq_fa_len_circular__1466654_1467574
   KEGG R01829; MetaNetX MNXR99461

4. D-Fructose 1-phosphate D-glyceraldehyde-3-phosphate-lyase (rxn01870_c0), EC 4.1.2.13, 4.1.2.7
   D-fructose-1-phosphate <=> Glycerone-phosphate + D-Glyceraldehyde  (cytosol)
   Genes: Cecum_out_p_ctg_gfa_seq_fa_len_circular__1466654_1467574
   KEGG R02568; MetaNetX MNXR99460

5. beta-D-fructose-1,6-bisphosphate D-glyceraldehyde-3-phosphate-lyase (glycerone-phosphate-forming) (rxn15116_c0), EC 4.1.2.13, 4.1.2.7
   1,6-di-O-phosphonato-beta-D-fructofuranose <=> Glycerone-phosphate + Glyceraldehyde3-phosphate  (cytosol)
   Genes: Cecum_out_p_ctg_gfa_seq_fa_len_circular__1466654_1467574

6. ATP:3-phospho-D-glycerate 1-phosphotransferase (rxn01100_c0), EC 2.7.2.3
   ATP + 3-Phosphoglycerate <=> ADP + 1,3-Bisphospho-D-glycerate  (cytosol)
   Genes: Cecum_out_p_ctg_gfa_seq_fa_len_circular__1786694_1785513
   KEGG R01512; MetaNetX MNXR102538

7. D-Glyceraldehyde-3-phosphate:NADP+ oxidoreductase(phosphorylating) (rxn00782_c0), EC 1.2.1.13
   H+ + NADPH + 1,3-Bisphospho-D-glycerate => Phosphate + NADP + Glyceraldehyde3-phosphate  (cytosol)
   Genes: Cecum_out_p_ctg_gfa_seq_fa_len_circular__1787763_1786765
   KEGG R01063; MetaNetX MNXR100041

Genes: Cecum_out_p_ctg_gfa_seq_fa_len_circular__1785491_1784748, Cecum_out_p_ctg_gfa_seq_fa_len_circular__1787763_1786765, Cecum_out_p_ctg_gfa_seq_fa_len_circular__1466654_1467574, Cecum_out_p_ctg_gfa_seq_fa_len_circular__1786694_1785513